D-galactose degradation I (Leloir pathway) in an organism or community that the file does not name
Subsystem of bin_022 (David-Lee86/min-com-choc), a genome-scale metabolic model of an organism or community that the file does not name. It holds 5 reactions and 5 genes.

- β-D-galactopyranose => α-D-galactopyranose in the cytosol. D-galactose 1-epimerase, encoded by (bin_022_contig16_34347_35264_+) or (bin_022_contig14_62669_63697_-).
- α-D-galactopyranose + ATP => H+ + α-D-galactose 1-phosphate + ADP in the cytosol. ATP:D-galactose 1-phosphotransferase, no gene assigned.
- UDP-α-D-glucose + α-D-galactose 1-phosphate => UDP-α-D-galactose + α-D-glucopyranose 1-phosphate in the cytosol. UDPglucose:alpha-D-galactose-1-phosphate uridylyltransferase, no gene assigned.
- UDP-α-D-glucose <=> UDP-α-D-galactose in the cytosol. UDPglucose 4-epimerase, encoded by (bin_022_contig66_8116_9105_-) or (bin_022_contig99_109274_110260_-).
- α-D-glucopyranose 1-phosphate <=> D-glucopyranose 6-phosphate in the cytosol. alpha-D-Glucose 1-phosphate 1,6-phosphomutase, encoded by bin_022_contig103_29260_30906_+.

Genes: bin_022_contig16_34347_35264_+, bin_022_contig14_62669_63697_-, bin_022_contig103_29260_30906_+, bin_022_contig66_8116_9105_-, bin_022_contig99_109274_110260_-